One subsystem of AGORA2 Salmonella enterica subsp enterica serovar Enteritidis str CDC 2010K 1795, a genome-scale metabolic model of Salmonella enterica subsp enterica serovar Enteritidis str CDC 2010K 1795, version 2.01: 205 reactions and 102 genes.

1. Demand for ATP, Cytosolic
   ATP + H2O → ADP + H+ + phosphate  (cytosol)

2. DNA replication
   → DNA replication  (cytosol)
   Genes: unknown gene and SEEE1795_RS27430 and unknown genes and SEEE1795_RS35520 and SEEE1795_RS25050 and SEEE1795_RS41270 and SEEE1795_RS26820 and SEEE1795_RS37825 and unknown gene and SEEE1795_RS35695 and SEEE1795_RS30095 and unknown gene and SEEE1795_RS25040 and SEEE1795_RS42575 and SEEE1795_RS24765 and unknown gene and SEEE1795_RS28670 and SEEE1795_RS25035 and SEEE1795_RS36850 and unknown gene and SEEE1795_RS35555 and SEEE1795_RS30855

3. Protein biosynthesis
   → Protein biosynthesis  (cytosol)
   Genes: SEEE1795_RS42215 and SEEE1795_RS30600 and SEEE1795_RS26055 and SEEE1795_RS33355 and SEEE1795_RS36340 and SEEE1795_RS38470 and SEEE1795_RS43980 and SEEE1795_RS42295 and SEEE1795_RS27405 and SEEE1795_RS44975 and SEEE1795_RS42235 and (SEEE1795_RS30925 or SEEE1795_RS42285) and SEEE1795_RS42270 and SEEE1795_RS29360 and SEEE1795_RS42300 and SEEE1795_RS42260 and SEEE1795_RS26060 and (SEEE1795_RS25890 or SEEE1795_RS39200) and SEEE1795_RS29355 and SEEE1795_RS42255 and SEEE1795_RS45150 and SEEE1795_RS27505 and SEEE1795_RS37405 and SEEE1795_RS42240 and SEEE1795_RS33350 and SEEE1795_RS42230 and SEEE1795_RS42310 and unknown gene and SEEE1795_RS42035 and SEEE1795_RS35690 and SEEE1795_RS26950 and SEEE1795_RS42175 and SEEE1795_RS36030 and SEEE1795_RS44020 and SEEE1795_RS29905 and SEEE1795_RS42250 and SEEE1795_RS42225 and SEEE1795_RS26090 and SEEE1795_RS32995 and unknown gene and SEEE1795_RS33775 and SEEE1795_RS42275 and SEEE1795_RS39860 and SEEE1795_RS0122830 and SEEE1795_RS29350 and SEEE1795_RS42345 and SEEE1795_RS38945 and SEEE1795_RS36135 and SEEE1795_RS38955 and SEEE1795_RS42190 and SEEE1795_RS42050 and unknown gene and SEEE1795_RS38485 and SEEE1795_RS42265 and SEEE1795_RS42290 and SEEE1795_RS42205 and SEEE1795_RS42220 and (SEEE1795_RS30930 or SEEE1795_RS0123705) and SEEE1795_RS42245 and SEEE1795_RS36345 and SEEE1795_RS38480 and SEEE1795_RS38790 and SEEE1795_RS42180 and SEEE1795_RS39845 and unknown gene and SEEE1795_RS29370 and SEEE1795_RS28620 and SEEE1795_RS42200 and SEEE1795_RS29365 and SEEE1795_RS42210 and SEEE1795_RS42195 and SEEE1795_RS30085 and SEEE1795_RS32990 and SEEE1795_RS42185 and SEEE1795_RS38950 and SEEE1795_RS36140 and SEEE1795_RS34850

4. RNA transcription
   → RNA transcription  (cytosol)
   Genes: unknown gene and SEEE1795_RS42305 and SEEE1795_RS35700 and unknown gene and SEEE1795_RS38960 and SEEE1795_RS38965 and SEEE1795_RS42045 and SEEE1795_RS35665 and SEEE1795_RS26295 and SEEE1795_RS25030 and unknown gene and SEEE1795_RS27235 and SEEE1795_RS36050

Boundary reactions, cytosol, leaves the system: 4-Hydroxy-benzyl alcohol; 5-deoxyribose; 5-Methylthio-D-ribose; S-Adenosyl-4-methylthio-2-oxobutanoate; Hydroquinone; Sodium; Biotin; 5-Deoxyadenosine; [ThiS protein].

Boundary reactions, cytosol, both ways: 4,5-dihydroxy-2,3-pentanedione; Produced biomass; 5,6-Dimethylbenzimidazole; Sulfur; Thiocarboxy-[ThiS protein].

Boundary reactions, extracellular space, both ways: (S)-propane-1,2-diol; 1,5-Diaminopentane; 2-Dehydro-3-deoxy-D-gluconate; 2-Demethylmenaquinone 8; (3,4-dihydroxyphenyl)acetate; L-dopa; 3-Hydroxyphenylacetate; 4-Aminobutanoate; 5-Aminosalicylic Acid (Mesalamine); 5-Fluorouracil; 7-Aminoclonazepam; Acetate; N-Acetyl-5-Aminosalicylic Acid; Acetaldehyde; N-acetyl-D-glucosamine; N-Acetylisoniazid; N-acetylneuraminate; Adenine; Adenosylcobalamin; 2-Oxoglutarate; D-alanine; L-alanine; L-alanyl-L-aspartate; L-alanyl-L-glutamine; L-alanyl-L-glutamate; L-alanylglycine; L-alanyl-L-histidine; L-alanyl-L-leucine; L-alanyl-L-threonine; Allantoin; 7-Amino Nitrozepam; L-arabinose; Arbutin; L-arginine; L-aspartate; (R)-3-hydroxybutyrate; benzoate; Benzamide; calcium(2+); Cob(I)alamin; Cob(II)alamin; Cadmium; L-cysteinylglycine; Chloramphenicol; Citrate; Chloride; Carbon dioxide; Co2+; L-Carnitine; cytosine; crotonobetaine; Cu2+; L-cysteine; Clonazepam; Gemcitabine; 2,2-Difluorodeoxyuridine; Dimethyl sulfide; Dimethyl sulfoxide; Dopamine; 2-deoxy-D-ribose; Ethanolamine; Ethanol; 5-Fluorocytosine; Fe2+; Fe3+; Ferrichrome; Formate; D-Fructose; L-Fucose 1-phosphate; L-fucose; Fumarate; D-Glucose 6-phosphate; D-Galactose; D-Galactarate; D-Galactonate; galactitol; D-Galacturonate; D-Glucosamine; gamma-butyrobetaine; glycolaldehyde; D-glucose; D-gluconate; D-glucarate(2-); D-glucuronate; L-glutamine; L-glutamate; Glycine; Glycyl-L-asparagine; Glycyl-L-aspartate; glycine betaine; Glycerol; Glycerol 3-phosphate; Gly-Cys; Glycyl-L-glutamine; Glycyl-L-glutamate; Glycylleucine; Glycyl-L-methionine; Glycylphenylalanine; Glycylproline; Glycyl-L-tyrosine; proton; Water; Hydrogen sulfide; Hexadecanoate (n-C16:0); Hg2+; L-histidine; Hypoxanthine; L-isoleucine; Isoniazid; potassium; D-lactate; L-lactate; L-leucine; L-lysine; L-malate; Maltose; Maltohexaose; maltotriose; D-Mannose; D-Mannose 6-phosphate; mannotriose (beta-1,4); Melibiose; methanol; D-Methionine; L-methionine; L-methionyl-L-alanine; L-methionine-R-sulfoxide; L-Methionine Sulfoxide; magnesium; Mn2+; D-Mannitol; Menaquinone 8; Sodium; Nitrosochloramphenicol; Ammonium; nickel; NMN; Nitrite; Nitrate; Nitrazepam, Benzalin, Neozepam; O2; Oxaloacetate; octadecanoate (n-C18:0); Ornithine; oxalate(2-); Lead; p-Cresol; L-phenylalanine; Protoheme; hydrogenphosphate.

Boundary reactions, extracellular space, both ways: Pimelate; (R)-Pantothenate; Propionate; Diphosphate; Phenylpropanoate; L-proline; Putrescine; Pyruvate; D-ribose; Riboflavin; L-Rhamnose; Salicin; D-glucitol; selenate; selenite; D-serine; L-serine; Siroheme; sulfate; Spermidine; Succinate; Sucrose; Thiamin; L-threonine; trimethylamine; Trimethylamine N-oxide; Trehalose; L-tryptophan; thiosulfate(2-); tetradecanoate (n-C14:0); L-tyrosine; uracil; L-valine; Xanthine; xanthosine; aldehydo-D-xylose; Zinc.

Subsystem: Exchange/demand reaction